Purine catabolism in Lactobacillus sakei subsp. sakei 23K
Subsystem of AGORA 1.03 Lactobacillus sakei subsp. sakei 23K, a genome-scale metabolic model of Lactobacillus sakei subsp. sakei 23K. It holds 9 reactions and 9 genes.

1. 5aizc decarboxylase
   5-amino-1-(5-phospho-D-ribosyl)imidazole-4-carboxylate + proton -> 5-amino-1-(5-phospho-D-ribosyl)imidazole + carbon dioxide  (cytosol)
   Genes: (314315.21.peg.636 or 314315.21.peg.1529) or 314315.21.peg.635

2. Adenosine Deaminase, EC 3.5.4.4
   Adenosine + Water + proton -> Inosine + Ammonium  (cytosol)
   Genes: 314315.21.peg.83

3. Purine-Nucleoside Phosphorylase (Inosine), EC 2.4.2.1, 2.4.2.15
   Inosine + hydrogenphosphate <-> Hypoxanthine + alpha-D-Ribose 1-phosphate  (cytosol)
   Genes: 314315.21.peg.778

4. Purine-Nucleoside Phosphorylase (Deoxyinosine), EC 2.4.2.1, 2.4.2.4
   Deoxyinosine + hydrogenphosphate <-> 2-Deoxy-D-ribose 1-phosphate + Hypoxanthine  (cytosol)
   Genes: 314315.21.peg.778

5. Purine-Nucleoside Phosphorylase (Deoxyadenosine), EC 2.4.2.1
   2-deoxyadenosine + hydrogenphosphate <-> 2-Deoxy-D-ribose 1-phosphate + Adenine  (cytosol)
   Genes: 314315.21.peg.778

6. Purine-Nucleoside Phosphorylase (Deoxyguanosine), EC 2.4.2.1, 2.4.2.4
   Deoxyguanosine + hydrogenphosphate <-> 2-Deoxy-D-ribose 1-phosphate + Guanine  (cytosol)
   Genes: 314315.21.peg.778

7. Purine-Nucleoside Phosphorylase (Guanosine), EC 2.4.2.1, 2.4.2.15
   Guanosine + hydrogenphosphate <-> Guanine + alpha-D-Ribose 1-phosphate  (cytosol)
   Genes: 314315.21.peg.778

8. adenosine hydrolase, EC 3.2.2.1, 3.2.2.7, 3.2.2.8
   Adenosine + Water -> Adenine + D-ribose  (cytosol)
   Genes: 314315.21.peg.524 or 314315.21.peg.247

9. xanthine phosphoribosyltransferase, EC 2.4.2.22, 2.4.2.8
   5-Phospho-alpha-D-ribose 1-diphosphate + Xanthine -> Diphosphate + Xanthosine 5-phosphate  (cytosol)
   Genes: 314315.21.peg.1570 or 314315.21.peg.1530